One subsystem of 1261064.4 (emmamglass/Gardnerella_Pangenome), a genome-scale metabolic model of Gardnerella vaginalis JCP8066: 4 reactions and 3 genes.
The model file names no subsystems; reactions are grouped by the subsystem or pathway that their identifiers have in BiGG, VMH, KEGG or MetaCyc, so a group may be only a fragment of its pathway.
The model names genes by KEGG entries, such as gvg:HMPREF0421_21230. These are probably homologs, not this organism's own genes.

- Propionyl-CoA + ATP + H2CO3 => D-methylmalonyl-CoA + ADP + Phosphate + H+ in the cytosol. Propionyl-Coa Carboxylase (EC 6.4.1.3), encoded by gvg:HMPREF0421_21230 or gvh:HMPREF9231_0304.
- 2-Oxoglutarate + L-Valine <=> L-Glutamate + 3-Methyl-2-oxobutanoate in the cytosol. Valine Transaminase (EC 2.6.1.42, 2.6.1.6), encoded by gva:HMPREF0424_0858.
- L-Isoleucine + 2-Oxoglutarate <=> 3MOP + L-Glutamate in the cytosol. Isoleucine Transaminase (EC 2.6.1.42), encoded by gva:HMPREF0424_0858.
- 2-Oxoglutarate + L-Leucine <=> 4MOP + L-Glutamate in the cytosol. BRANCHED-CHAINAMINOTRANSFERLEU-RXN (EC 2.6.1.42, 2.6.1.6, 2.6.1.67), encoded by gva:HMPREF0424_0858.

Subsystem: Valine, leucine and isoleucine degradation